Pyruvate metabolism in an organism or community that the file does not name
Subsystem of model (cdalldorf/coralme), a genome-scale metabolic model of an organism or community that the file does not name. It holds 7 reactions and 12 genes.
The model file names no subsystems; reactions are grouped by the subsystem or pathway that their identifiers have in BiGG, VMH, KEGG or MetaCyc, so a group may be only a fragment of its pathway.

- Acetate + ATP ⇌ Acetyl phosphate + ADP in the cytosol. Acetate kinase (EC 2.7.2.1, 2.7.2.15), encoded by G_PA14_53470.
- Acetyl-CoA + Phosphate ⇌ Acetyl phosphate + Coenzyme A in the cytosol. Phosphotransacetylase (EC 2.3.1.8), encoded by G_PA14_53480.
- Acetate + ATP + Coenzyme A → Acetyl-CoA + AMP + Diphosphate in the cytosol. Acetyl-CoA synthetase (EC 6.2.1.1, 6.2.1.16), encoded by G_PA14_52800 or G_PA14_62630 or G_PA14_38690 or G_PA14_31500.
- Acetaldehyde + H+ + Nicotinamide adenine dinucleotide - reduced → Ethanol + Nicotinamide adenine dinucleotide in the cytosol. Alcohol dehydrogenase  reverse rxn  acetaldehyde   ethanol (EC 1.1.1.1, 1.1.1.71), encoded by G_PA14_71630.
- D-Lactate + Nicotinamide adenine dinucleotide ⇌ H+ + Nicotinamide adenine dinucleotide - reduced + Pyruvate in the cytosol. D-lactate dehydrogenase (EC 1.1.1.28), encoded by G_PA14_52270.
- H+ + Oxaloacetate → CO2 + Pyruvate in the cytosol. Oxaloacetate decarboxylase (EC 1.1.1.38, 1.1.1.40, 4.1.1.3), encoded by G_PA14_64440.
- Hydroxy ethyl Thiamin diphosphate + Lipoamide → S-Acetyldihydrolipoamide + 3 H+ + Thiamine diphosphate in the cytosol. 2-alpha-Hydroxyethylthiamine diphosphate lipoamide (EC 2.2.1.6, 1.2.4.1), encoded by (G_PA14_19910 and G_PA14_19900) or G_PA14_66290.